Pyrimidine catabolism in Paeniclostridium sordellii VPI 9048
Subsystem of AGORA2 Paeniclostridium sordellii VPI 9048, a genome-scale metabolic model of Paeniclostridium sordellii VPI 9048, version 2.01. It holds 12 reactions and 12 genes.
Reactions are grouped by the subsystem they have in other AGORA2 strains.

1. Cytosine Deaminase, EC 3.5.4.1
   cytosine + H2O + H+ -> Ammonium + uracil  (cytoplasm)
   Genes: Paeniclostridium_sordellii_VPI_9048__.RAST.CDS.1513 or Paeniclostridium_sordellii_VPI_9048__.RAST.CDS.2437

2. Pyrimidine-Nucleoside Phosphorylase (Uracil), EC 2.4.2.2, 2.4.2.3
   phosphate + Uridine <-> alpha-D-Ribose 1-phosphate + uracil  (cytoplasm)
   Genes: Paeniclostridium_sordellii_VPI_9048__.RAST.CDS.2210 or Paeniclostridium_sordellii_VPI_9048__.RAST.CDS.2411 or Paeniclostridium_sordellii_VPI_9048__.RAST.CDS.1522

3. pyrimidine nucleoside phosphorylase cytosine, EC 2.4.2.2
   cytosine + alpha-D-Ribose 1-phosphate <-> Cytidine + phosphate  (cytoplasm)
   Genes: Paeniclostridium_sordellii_VPI_9048__.RAST.CDS.2411 or Paeniclostridium_sordellii_VPI_9048__.RAST.CDS.2210

4. Cytidine Deaminase, EC 3.5.4.5
   Cytidine + H2O + H+ -> Ammonium + Uridine  (cytoplasm)
   Genes: Paeniclostridium_sordellii_VPI_9048__.RAST.CDS.2014

5. DCMP Deaminase, EC 3.5.4.12
   dCMP + H2O + H+ <-> dUMP + Ammonium  (cytoplasm)
   Genes: Paeniclostridium_sordellii_VPI_9048__.RAST.CDS.2443

6. 5-Nucleotidase (dUMP), EC 3.1.3.5, 3.1.3.89
   dUMP + H2O -> Deoxyuridine + phosphate  (cytoplasm)
   Genes: Paeniclostridium_sordellii_VPI_9048__.RAST.CDS.2444

7. Deoxycytidine Deaminase, EC 3.5.4.5
   Deoxycytidine + H2O + H+ -> Deoxyuridine + Ammonium  (cytoplasm)
   Genes: Paeniclostridium_sordellii_VPI_9048__.RAST.CDS.2014

8. Dihydropyrimidinase (5, 6-Dihydrouracil), EC 3.5.2.2
   5,6-dihydrouracil + H2O -> N-carbamoyl-beta-alaninate + H+  (cytoplasm)
   Genes: Paeniclostridium_sordellii_VPI_9048__.RAST.CDS.3229

9. Dihydropyrimidinase (Dihydrothymine), EC 3.5.2.2
   5,6-dihydrothymine + H2O -> 3-Ureidoisobutyrate + H+  (cytoplasm)
   Genes: Paeniclostridium_sordellii_VPI_9048__.RAST.CDS.3229

10. DUTP Diphosphatase, EC 3.6.1.-, 3.6.1.23, 3.6.1.9
   dUTP + H2O -> dUMP + H+ + Diphosphate  (cytoplasm)
   Genes: Paeniclostridium_sordellii_VPI_9048__.RAST.CDS.3143 or Paeniclostridium_sordellii_VPI_9048__.RAST.CDS.559

11. 5-Methylcytosine aminohydrolase, EC 3.5.4.1
   5-Methylcytosine + H2O + H+ -> Ammonium + Thymine  (cytoplasm)
   Genes: Paeniclostridium_sordellii_VPI_9048__.RAST.CDS.2437 or Paeniclostridium_sordellii_VPI_9048__.RAST.CDS.1513

12. P1,P4-Bis(5-nucleosyl)-tetraphosphate nucleotidohydrolase, EC 3.6.1.17
   H2O + P1,P4-Bis(5-uridyl) tetraphosphate; UppppU <-> 2 H+ + UMP + UTP  (cytoplasm)
   Genes: Paeniclostridium_sordellii_VPI_9048__.RAST.CDS.2023

Genes: Paeniclostridium_sordellii_VPI_9048__.RAST.CDS.1513, Paeniclostridium_sordellii_VPI_9048__.RAST.CDS.2437, Paeniclostridium_sordellii_VPI_9048__.RAST.CDS.2014, Paeniclostridium_sordellii_VPI_9048__.RAST.CDS.2443, Paeniclostridium_sordellii_VPI_9048__.RAST.CDS.3229, Paeniclostridium_sordellii_VPI_9048__.RAST.CDS.3143, Paeniclostridium_sordellii_VPI_9048__.RAST.CDS.559, Paeniclostridium_sordellii_VPI_9048__.RAST.CDS.2444, Paeniclostridium_sordellii_VPI_9048__.RAST.CDS.2411, Paeniclostridium_sordellii_VPI_9048__.RAST.CDS.2210, Paeniclostridium_sordellii_VPI_9048__.RAST.CDS.1522, Paeniclostridium_sordellii_VPI_9048__.RAST.CDS.2023